Pyrimidine metabolism in an organism or community that the file does not name
Subsystem of GCF_020709315.1 (pascalaldo/bigg_models_data), a genome-scale metabolic model of an organism or community that the file does not name. It holds 19 reactions and 7 genes.
The model file names no subsystems; reactions are grouped by the subsystem or pathway that their identifiers have in BiGG, VMH, KEGG or MetaCyc, so a group may be only a fragment of its pathway.

1. DATP:uridine 5'-phosphotransferase (DATUP), EC 2.7.1.48
   DATP + Uridine -> DADP + H+ + UMP  (cytosol)
   Genes: CLOINNGCF_020709315_07845

2. DCMP deaminase (DCMPDA), EC 3.5.4.12
   DCMP + H2O + H+ -> DUMP + Ammonium  (cytosol)
   Genes: CLOINNGCF_020709315_02420 or CLOINNGCF_020709315_11875

3. DGTP:uridine 5'-phosphotransferase (DGTUP), EC 2.7.1.48
   DGTP + Uridine -> DGDP + H+ + UMP  (cytosol)
   Genes: CLOINNGCF_020709315_07845

4. DTTP:uridine 5'-phosphotransferase (DTTUP), EC 2.7.1.48
   DTTP + Uridine -> DTDP + H+ + UMP  (cytosol)
   Genes: CLOINNGCF_020709315_07845

5. Pyrimidine-nucleoside phosphorylase (cytosine) (PYNP1), EC 2.4.2.2
   Cytosine + Alpha-D-Ribose 1-phosphate <-> Cytidine + Phosphate  (cytosol)
   Genes: CLOINNGCF_020709315_18080

6. DATP:cytidine 5'-phosphotransferase (DATCY), EC 2.7.1.48
   Cytidine + DATP -> CMP + DADP + H+  (cytosol)
   Genes: CLOINNGCF_020709315_07845

7. DCTP:cytidine 5'-phosphotransferase (DCTCP), EC 2.7.1.48
   Cytidine + DCTP -> CMP + DCDP + H+  (cytosol)
   Genes: CLOINNGCF_020709315_07845

8. DGTP:cytidine 5'-phosphotransferase (DGTCY), EC 2.7.1.48
   Cytidine + DGTP -> CMP + DGDP + H+  (cytosol)
   Genes: CLOINNGCF_020709315_07845

9. DTTP:cytidine 5'-phosphotransferase (DTTGY), EC 2.7.1.48
   Cytidine + DTTP -> CMP + DTDP + H+  (cytosol)
   Genes: CLOINNGCF_020709315_07845

10. DUTP:cytidine 5'-phosphotransferase (DUTCP), EC 2.7.1.48
   Cytidine + DUTP <-> CMP + DUDP + H+  (cytosol)
   Genes: CLOINNGCF_020709315_07845

11. ITP:cytidine 5'-phosphotransferase (ITCY), EC 2.7.1.48
   Cytidine + ITP -> CMP + H+ + IDP  (cytosol)
   Genes: CLOINNGCF_020709315_04560 or CLOINNGCF_020709315_07845

12. Pyruvate kinase(5) (PYK5), EC 2.7.1.40
   H+ + IDP + Phosphoenolpyruvate -> ITP + Pyruvate  (cytosol)
   Genes: CLOINNGCF_020709315_06805

13. Uridine kinase (ITP:Uridine) (URIK3), EC 2.7.1.48
   ITP + Uridine -> H+ + IDP + UMP  (cytosol)
   Genes: CLOINNGCF_020709315_04560 or CLOINNGCF_020709315_07845

14. UTP:cytidine 5'-phosphotransferase (UTCY), EC 2.7.1.48
   Cytidine + UTP -> CMP + H+ + UDP  (cytosol)
   Genes: CLOINNGCF_020709315_07845

15. RNTR3_2
   CTP + Reduced FMN -> DCTP + FMN C17H19N4O9P + H2O  (cytosol)
   Genes: CLOINNGCF_020709315_03035

16. DCTP:uridine 5'-phosphotransferase (DCTUP), EC 2.7.1.48
   DCTP + Uridine -> DCDP + H+ + UMP  (cytosol)
   Genes: CLOINNGCF_020709315_07845

17. RNTR4_2
   Reduced FMN + UTP -> DUTP + FMN C17H19N4O9P + H2O  (cytosol)
   Genes: CLOINNGCF_020709315_03035

18. DUTP:uridine 5'-phosphotransferase (DUTUP), EC 2.7.1.48
   DUTP + Uridine -> DUDP + H+ + UMP  (cytosol)
   Genes: CLOINNGCF_020709315_07845

19. UTP:uridine 5'-phosphotransferase (UTUP), EC 2.7.1.48
   Uridine + UTP -> H+ + UDP + UMP  (cytosol)
   Genes: CLOINNGCF_020709315_07845

Genes: CLOINNGCF_020709315_07845, CLOINNGCF_020709315_02420, CLOINNGCF_020709315_11875, CLOINNGCF_020709315_04560, CLOINNGCF_020709315_06805, CLOINNGCF_020709315_18080, CLOINNGCF_020709315_03035